Valine, leucine and isoleucine degradation in Lactobacillus amylovorus (strain GRL 1112)
Subsystem of Path2Models BMID000000141700, a genome-scale metabolic model of Lactobacillus amylovorus (strain GRL 1112). It holds 9 reactions and 4 genes.
The model assigns no subsystems; reactions are grouped by the KEGG pathway of their KEGG reaction, so a group may be only a fragment of its pathway. Arrows are two-way because the pipeline did not curate directions.

- H2O + L-isoleucine zwitterion + dioxygen <-> NH4(+) + hydrogen peroxide + (S)-3-methyl-2-oxovalerate in the intracellular. L-Isoleucine:oxygen oxidoreductase (deaminating) (EC 1.4.3.2), encoded by LA2_07530.
- 2-oxoglutarate + L-isoleucine zwitterion <-> (S)-3-methyl-2-oxovalerate + L-glutamate in the intracellular. L-Isoleucine:2-oxoglutarate aminotransferase (EC 2.6.1.42, 2.6.1.67), encoded by LA2_07530 or MetaCyc_GI0Z_1483_MONOMER.
- 3-methyl-2-oxobutanoate + L-glutamate <-> L-valine zwitterion + 2-oxoglutarate in the intracellular. L-Valine:2-oxoglutarate aminotransferase (EC 2.6.1.42, 2.6.1.6), encoded by LA2_07530 or MetaCyc_GI0Z_1483_MONOMER.
- 4-methyl-2-oxopentanoate + L-glutamate <-> L-leucine zwitterion + 2-oxoglutarate in the intracellular. L-Leucine:2-oxoglutarate aminotransferase (EC 2.6.1.42, 2.6.1.6, 2.6.1.67), encoded by LA2_07530 or MetaCyc_GI0Z_1483_MONOMER.
- H(+) + NADH(2-) + NH4(+) + 4-methyl-2-oxopentanoate <-> L-leucine zwitterion + H2O + NAD(+) in the intracellular. L-leucine:NAD+ oxidoreductase (deaminating) (EC 1.4.1.9), encoded by LA2_07530.
- H(+) + NADH(2-) + NH4(+) + 3-methyl-2-oxobutanoate <-> L-valine zwitterion + H2O + NAD(+) in the intracellular. L-Valine:NAD+ oxidoreductase(deaminating) (EC 1.4.1.23, 1.4.1.9), encoded by LA2_07530.
- CoA + acetoacetyl-CoA(4-) <-> 2 acetyl-CoA(4-) in the intracellular. Acetyl-CoA:acetyl-CoA C-acetyltransferase (EC 2.3.1.16, 2.3.1.9), encoded by LA2_03240.
- H(+) + CoA + (3S)-3-hydroxy-3-methylglutaryl-CoA(5-) <-> acetoacetyl-CoA(4-) + H2O + acetyl-CoA(4-) in the intracellular. acetyl-CoA:acetoacetyl-CoA C-acetyltransferase (thioester-hydrolysing, carboxymethyl-forming) (EC 2.3.3.10, 4.1.3.5), encoded by LA2_03250.
- acetoacetate + acetyl-CoA(4-) <-> (3S)-3-hydroxy-3-methylglutaryl-CoA(5-) in the intracellular. (S)-3-hydroxy-3-methylglutaryl-CoA acetoacetate-lyase (acetyl-CoA-forming) (EC 4.1.3.4), no gene assigned.